One subsystem of 1263761.3 (emmamglass/PATHGENN), a genome-scale metabolic model of Mycoplasmoides pneumoniae 39443: 20 reactions and 16 genes.
The model file names no subsystems; reactions are grouped by the subsystem or pathway that their identifiers have in BiGG, VMH, KEGG or MetaCyc, so a group may be only a fragment of its pathway.
Gene identifiers with a prefix, such as mpj:MPNE_0452, appear to be sequence matches in KEGG and can belong to other species.

1. Enzyme N6-(Dihydrolipoyl)Lysine:Nad+ Oxidoreductase; Dihydrolipoyl Dehydrogenase, EC 1.8.1.4
   Dihydrolipoamide-E + NAD ⇌ Enzyme N6-(lipoyl)lysine + NADH + H+  (cytosol)
   Genes: mpj:MPNE_0452

2. 3-PGK, EC 2.7.2.3
   3-Phosphoglycerate + ATP ⇌ ADP + 1,3-Bisphospho-D-glycerate  (cytosol)
   Genes: mpm:MPNA4290

3. 3-phosphoglyceraldehyde dehydrogenase, EC 1.2.1.12, 1.2.1.59
   NAD + Phosphate + Glyceraldehyde3-phosphate ⇌ NADH + H+ + 1,3-Bisphospho-D-glycerate  (cytosol)
   Genes: mpn:MPN430

4. (S)-Lactate:NAD+ oxidoreductase, EC 1.1.1.27
   L-Lactate + NAD ⇌ NADH + Pyruvate + H+  (cytosol)
   Genes: mpn:MPN674

5. pyruvate dehydrogenase E1 component alpha subunit, EC 1.2.4.1, 2.2.1.6, 4.1.1.1
   Pyruvate + TPP + H+ → 2-Hydroxyethyl-ThPP + CO2  (cytosol)
   Genes: mpn:MPN393 or mpn:MPN392

6. 2-(alpha-Hydroxyethyl)thiamine diphosphate:lipoamide, EC 1.2.4.1
   Lipoamide + 2-Hydroxyethyl-ThPP ⇌ TPP + S-Acetyldihydrolipoamide  (cytosol)
   Genes: mpn:MPN393 or mpn:MPN392

7. rxn00544, EC 4.1.1.1
   TPP + Acetaldehyde → 2-Hydroxyethyl-ThPP  (cytosol)

8. DIHYDLIPACETRANS-RXN, EC 2.3.1.12
   Acetyl-CoA + Dihydrolipoamide ⇌ CoA + S-Acetyldihydrolipoamide  (cytosol)
   Genes: mpn:MPN391

9. ATP:pyruvate 2-O-phosphotransferase, EC 2.7.1.40
   ADP + Phosphoenolpyruvate + H+ ⇌ ATP + Pyruvate  (cytosol)
   Genes: mpn:MPN303

10. ALCOHOL-DEHYDROG-RXN, EC 1.1.1.1, 1.1.1.71
   Ethanol + NAD ⇌ Acetaldehyde + NADH + H+  (cytosol)
   Genes: phb:HYN04_09505

11. 2-Phospho-D-glycerate 2,3-phosphomutase, EC 5.4.2.1, 5.4.2.11, 5.4.2.12
   3-Phosphoglycerate ⇌ 2-Phospho-D-glycerate  (cytosol)
   Genes: mpm:MPNA6280

12. 14-3-2-protein, EC 4.2.1.11
   2-Phospho-D-glycerate ⇌ H2O + Phosphoenolpyruvate  (cytosol)
   Genes: mpn:MPN606

13. Glucose-6-Phosphate Isomerase, EC 5.1.3.15, 5.3.1.9
   D-glucose-6-phosphate ⇌ beta-D-Glucose 6-phosphate  (cytosol)
   Genes: mpm:MPNA2500

14. Glucose-6-Phosphate Isomerase, EC 5.3.1.9
   beta-D-Glucose 6-phosphate ⇌ D-fructose-6-phosphate  (cytosol)
   Genes: mpm:MPNA2500

15. 1,6-Diphosphofructose aldolase, EC 4.1.2.13
   1,6-di-O-phosphonato-beta-D-fructofuranose ⇌ Glycerone-phosphate + Glyceraldehyde3-phosphate  (cytosol)
   Genes: mpm:MPNA0250

16. Triosephosphate Isomerase, EC 5.3.1.1
   Glyceraldehyde3-phosphate ⇌ Glycerone-phosphate  (cytosol)
   Genes: mpn:MPN629

17. 6-phosphofructokinase, EC 2.7.1.11
   6-O-phosphonato-beta-D-fructofuranose + ATP ⇌ ADP + H+ + 1,6-di-O-phosphonato-beta-D-fructofuranose  (cytosol)
   Genes: mpn:MPN302

18. RXN-6182, EC 5.3.1.9
   6-O-phosphonato-alpha-D-glucopyranose ⇌ 6-O-phosphonato-beta-D-fructofuranose  (cytosol)
   Genes: mpm:MPNA2500

19. Protein-N(pai)-phosphohistidine:sugar N(pai)-phosphotransferase, EC 2.7.1.69
   ALPHA-D-GLUCOSE + Protein N-pros-phosphohistidine ⇌ Protein histidine + 6-O-phosphonato-alpha-D-glucopyranose  (cytosol)
   Genes: mpm:MPNA2070

20. alpha-D-Glucose 6-phosphate phosphohydrolase, EC 3.1.3.9
   H2O + 6-O-phosphonato-alpha-D-glucopyranose → Phosphate + ALPHA-D-GLUCOSE  (cytosol)

Genes: mpm:MPNA0250, mpj:MPNE_0452, mpm:MPNA4290, mpn:MPN302, mpn:MPN674, phb:HYN04_09505, mpm:MPNA6280, mpn:MPN393, mpn:MPN392, mpm:MPNA2500, mpn:MPN430, mpn:MPN606, mpn:MPN391, mpn:MPN303, mpn:MPN629, mpm:MPNA2070

Subsystem: Glycolysis / Gluconeogenesis